Cofactor and Prosthetic Group Biosynthesis in Komagataella phaffii GS115
Subsystem of modelPP_SOD (edkerk/pcSecYeastSpecies), a genome-scale metabolic model of Komagataella phaffii GS115. It holds 6 reactions.
The model file names no subsystems; reactions are grouped by the subsystem or pathway that their identifiers have in BiGG, VMH, KEGG or MetaCyc, so a group may be only a fragment of its pathway.

reaction | equation | compartment | EC | gene rule | PMID
DNTPPA: Dihydroneopterin triphosphate pyrophosphatase | H2O + 2-Amino-4-hydroxy-6-(erythro-1,2,3-trihydroxypropyl)dihydropteridine triphosphate => Diphosphate + H+ + Dihydroneopterin monophosphate | cytoplasm | 3.6.1.67 | - | -
FMNRx: FMN reductase | H+ + NADH + FMN => NAD+ + Reduced FMN | cytoplasm | 1.5.1.-, 1.5.1.36, 1.5.1.39 | - | -
ASP1DC: aspartate 1-decarboxylase | H+ + L-Aspartate => CO2 + beta-Alanine | cytoplasm | 4.1.1.11, 4.1.1.15 | - | -
NADN: NAD nucleosidase | H2O + NAD+ => H+ + Nicotinamide + ADP-ribose | cytoplasm | 3.2.2.5, 3.2.2.6, 3.5.1.- | - | -
NADPPPS: NADP phosphatase | H2O + NADP => Phosphate + NAD+ | cytoplasm | 3.1.3.-, 3.1.3.1, 3.1.3.2 | - | -
QULNS: quinolinate synthase | Iminoaspartate + Dihydroxyacetone phosphate => 2 H2O + Phosphate + Quinolinate | cytoplasm | 2.5.1.72 | - | -